Folate biosynthesis in an organism or community that the file does not name
Subsystem of acMicro-4_SEED_model (celawson87/reverseEcology), a genome-scale metabolic model of an organism or community that the file does not name. It holds 12 reactions and 8 genes.
The model file names no subsystems; reactions are grouped by the subsystem or pathway that their identifiers have in BiGG, VMH, KEGG or MetaCyc, so a group may be only a fragment of its pathway.

- H2O + GTP => Formamidopyrimidine nucleoside triphosphate in the cytosol_0. GTP 7,8-8,9-dihydrolase (EC 3.5.4.16), encoded by kb|g.261684.CDS.860.
- H2O + Formamidopyrimidine nucleoside triphosphate <=> H+ + 2,5-Diaminopyrimidine nucleoside triphosphate + Formate in the cytosol_0. Formamidopyrimidine nucleoside triphosphate 7,8-8,9-dihydrolase (EC 3.5.4.16), encoded by kb|g.261684.CDS.860.
- 2,5-Diaminopyrimidine nucleoside triphosphate <=> 2,5-Diamino-6-(5'-triphosphoryl-3',4'-trihydroxy-2'-oxopentyl)- amino-4-oxopyrimidine in the cytosol_0. GTP 7,8-8,9-dihydrolase (EC 6.-.-.-), encoded by kb|g.261684.CDS.860.
- 2,5-Diamino-6-(5'-triphosphoryl-3',4'-trihydroxy-2'-oxopentyl)- amino-4-oxopyrimidine => H2O + 7,8-Dihydroneopterin 3'-triphosphate in the cytosol_0. 2-Amino-4-hydroxy-6-(erythro-1,2,3-trihydroxypropyl) (EC 3.5.4.16), encoded by kb|g.261684.CDS.860.
- Dihydroneopterin <=> 6-hydroxymethyl dihydropterin + Glycolaldehyde in the cytosol_0. 2-Amino-4-hydroxy-6-(D-erythro-1,2,3-trihydroxypropyl)-7,8- (EC 4.1.2.25), encoded by kb|g.261684.CDS.862.
- 6-hydroxymethyl dihydropterin + ABEE <=> Dihydropteroate + H2O in the cytosol_0. 2-Amino-4-hydroxy-6-hydroxymethyl-7,8-dihydropteridine:4- (EC 2.5.1.15), encoded by kb|g.261684.CDS.861.
- Dihydropteroate + ATP + L-Glutamate => H+ + Dihydrofolate + Phosphate + ADP in the cytosol_0. 7,8-dihydropteroate:L-glutamate ligase (ADP-forming) (EC 6.3.2.17), encoded by kb|g.261684.CDS.121 and kb|g.261684.CDS.121.
- 6-hydroxymethyl dihydropterin + ATP <=> AMP + 2-Amino-4-hydroxy-6-hydroxymethyl-7-8-dihydropteridinediphosphate in the cytosol_0. ATP:2-amino-4-hydroxy-6-hydroxymethyl-7,8-dihydropteridine (EC 2.7.6.3), encoded by kb|g.261684.CDS.863.
- 2-Amino-4-hydroxy-6-hydroxymethyl-7-8-dihydropteridinediphosphate + ABEE => Dihydropteroate + PPi in the cytosol_0. 2-Amino-4-hydroxy-6-hydroxymethyl-7,8-dihydropteridine- (EC 2.5.1.15), encoded by kb|g.261684.CDS.861.
- L-Glutamine + Chorismate <=> ADC + L-Glutamate in the cytosol_0. chorismate:L-glutamine aminotransferase (EC 2.6.1.85), encoded by kb|g.261684.CDS.153 or kb|g.261684.CDS.733 or kb|g.261684.CDS.733.
- ATP + Tetrahydrofolate + L-Glutamate => H+ + Phosphate + THF-L-glutamate + ADP in the cytosol_0. Tetrahydrofolate:L-glutamate gamma-ligase (ADP-forming) (EC 6.3.2.17), encoded by kb|g.261684.CDS.121 and kb|g.261684.CDS.121.
- ADC => H+ + Pyruvate + ABEE in the cytosol_0. 4-amino-4-deoxychorismate pyruvate-lyase (EC 4.1.3.38), encoded by kb|g.261684.CDS.152.